Glutamate metabolism in an organism or community that the file does not name
Subsystem of SRR9205675.asm1 (Gibbons-Lab/2021_microbiome_course_data), a genome-scale metabolic model of an organism or community that the file does not name. It holds 8 reactions and 16 genes.
The model file names no subsystems; reactions are grouped by the subsystem or pathway that their identifiers have in BiGG, VMH, KEGG or MetaCyc, so a group may be only a fragment of its pathway.

- L-Glutamine + H2O -> L-Glutamate + Ammonium in the periplasm. Glutaminase (EC 1.4.1.13, 1.4.7.1, 3.5.1.2, 3.5.1.38, 4.3.3.6, 6.3.4.2, 6.3.5.2, 6.3.5.4, 6.3.5.5), encoded by k141_160_84 or k141_8_41.
- ATP + L-Glutamate + Ammonium -> ADP + L-Glutamine + H+ + Phosphate in the cytosol. Glutamine synthetase (EC 6.3.1.2), encoded by k141_120_24.
- L-Glutamine + H2O -> L-Glutamate + Ammonium in the cytosol. Glutaminase (EC 1.4.1.13, 1.4.7.1, 3.5.1.2, 3.5.1.38, 4.3.3.6, 6.3.4.2, 6.3.5.2, 6.3.5.4, 6.3.5.5), encoded by k141_113_20 or k141_113_21 or k141_155_90 or k141_160_84 or k141_169_36 or k141_169_47 or k141_20_16 or k141_8_48.
- L-Glutamate + H+ -> 4-Aminobutanoate + CO2 in the cytosol. Glutamate Decarboxylase (EC 4.1.1.15), encoded by k141_185_16 or k141_20_17.
- L-Glutamate + H2O + NAD+ <-> 2-Oxoglutarate + H+ + NADH + Ammonium in the cytosol. Glutamate dehydrogenase  NAD (EC 1.4.1.2, 1.4.1.3, 1.4.1.4), encoded by k141_144_96.
- L-Glutamate + H2O + NADP+ <-> 2-Oxoglutarate + H+ + NADPH + Ammonium in the cytosol. Glutamate dehydrogenase (NADP) (EC 1.4.1.13, 1.4.1.3, 1.4.1.4), encoded by k141_144_96 or (k141_113_24 and k141_169_47).
- 2-Oxoglutarate + L-Glutamine + H+ + NADH -> 2 L-Glutamate + NAD+ in the cytosol. Glutamate synthase  NADH2 (EC 1.4.1.14), encoded by k141_113_24 or k141_119_62 or k141_169_47 or (k141_113_24 and k141_113_25).
- 2-Oxoglutarate + L-Glutamine + H+ + NADPH -> 2 L-Glutamate + NADP+ in the cytosol. Glutamate synthase (NADPH) (EC 1.4.1.13), encoded by k141_113_24 or k141_119_62 or k141_169_47 or (k141_113_24 and k141_113_25) or (k141_113_24 and k141_169_47).